Vitamin B2 metabolism in Dorea longicatena DSM 13814
Subsystem of AGORA2 Dorea longicatena DSM 13814, a genome-scale metabolic model of Dorea longicatena DSM 13814, version 2.01. It holds 10 reactions and 10 genes.

1. 3,4-Dihydroxy-2-butanone-4-phosphate synthase (DB4PS), EC 4.1.99.12
   D-ribulose 5-phosphate(2-) → 3,4-dihydroxy-2-butanone 4-phosphate + Formate + H+  (cytosol)
   Genes: 411462.6.1509_6.peg

2. riboflavin synthase (RBFSa), EC 2.5.1.9
   4-(1-D-Ribitylamino)-5-aminouracil + 3,4-dihydroxy-2-butanone 4-phosphate → 6,7-Dimethyl-8-(1-D-ribityl)lumazine + 2 H2O + phosphate  (cytosol)
   Genes: 411462.6.1508_8.peg

3. riboflavin synthase (RBFSb), EC 2.5.1.9
   2 6,7-Dimethyl-8-(1-D-ribityl)lumazine → 4-(1-D-Ribitylamino)-5-aminouracil + Riboflavin  (cytosol)
   Genes: 411462.6.1510_10.peg

4. Riboflavin Kinase (RBFK), EC 2.7.1.26
   ATP + Riboflavin → ADP + FMN + H+  (cytosol)
   Genes: 411462.6.1411_17_19.peg

5. FMN Adenylyltransferase (FMNAT), EC 2.7.7.2
   ATP + FMN + H+ → FAD + Diphosphate  (cytosol)
   Genes: 411462.6.1411_17_19.peg

6. diaminohydroxyphosphoribosylaminopryrimidine deaminase (25drapp) (DHPPDA2), EC 3.5.4.26
   2,5-Diamino-6-(ribosylamino)-4-(3H)-pyrimidinone 5-phosphate + H2O + H+ → 5-Amino-6-(5-phosphoribosylamino)uracil + Ammonium  (cytosol)
   Genes: 411462.6.1511_2_5.peg

7. 5-amino-6-(5-phosphoribosylamino)uracil reductase (APRAUR), EC 1.1.1.193
   5-Amino-6-(5-phosphoribosylamino)uracil + H+ + NADPH → 5-Amino-6-(5-phosphoribitylamino)uracil + NADP+  (cytosol)
   Genes: 411462.6.1511_2_5.peg

8. GTP cyclohydrolase II (GTPCII), EC 3.5.4.25
   GTP + 3 H2O → 2,5-Diamino-6-hydroxy-4-(5-phosphoribosylamino)-pyrimidine + Formate + 2 H+ + Diphosphate  (cytosol)
   Genes: 411462.6.1509_6.peg

9. diaminohydroxyphosphoribosylaminopyrimidine deaminase (DHPPDA), EC 3.5.4.26
   2,5-Diamino-6-hydroxy-4-(5-phosphoribosylamino)-pyrimidine + H2O + H+ → 5-Amino-6-(5-phosphoribosylamino)uracil + Ammonium  (cytosol)
   Genes: 411462.6.peg.1511

10. GTP diphosphokinase (GTPDPK), EC 2.7.6.5
   ATP + GTP → AMP + Guanosine 3-diphosphate 5-triphosphate + H+  (cytosol)
   Genes: 411462.6.peg.1023 or 411462.6.peg.1211 or 411462.6.peg.1880 or 411462.6.peg.958

Genes: 411462.6.1511_2_5.peg, 411462.6.1509_6.peg, 411462.6.peg.1511, 411462.6.1411_17_19.peg, 411462.6.peg.1023, 411462.6.peg.1211, 411462.6.peg.1880, 411462.6.peg.958, 411462.6.1508_8.peg, 411462.6.1510_10.peg